979627.3 (emmamglass/ProbioticsAndWomensHealth): Fatty Acid Degradation
Organism: Lachnoanaerobaculum orale
9 reactions and 14 genes.
The model file names no subsystems; reactions are grouped by the subsystem or pathway that their identifiers have in BiGG, VMH, KEGG or MetaCyc, so a group may be only a fragment of its pathway.
Gene identifiers with a prefix, such as hpk:Hprae_1189, appear to be sequence matches in KEGG and can belong to other species.

1. primary_alcohol:NAD+ oxidoreductase (rxn05871_c), EC 1.1.1.1, 1.1.1.71
   1-Alcohol + NAD ⇌ NADH + H+ + RCHO  (cytosol)
   Genes: hpk:Hprae_1189 or sbu:SpiBuddy_2716 or lua:D4A81_10750

2. Aldehyde:NAD+ oxidoreductase (rxn15053_c), EC 1.2.1.3, 1.2.1.5
   RCHO + H2O + NAD ⇌ Fatty acid + NADH + 2 H+  (cytosol)
   Genes: lua:D4A81_01870 or lua:D4A81_05130

3. Butanoyl-CoA:oxygen 2-oxidoreductase (rxn31412_c), EC 1.3.3.6, 1.3.8.1, 1.3.99.-
   Butyryl-CoA + FAD ⇌ FADH2 + Crotonyl-CoA  (cytosol)
   Genes: cazo:G3A45_00360 or lua:D4A81_11715 or ctc:CTC_01387 or fnu:FN1424 or dalk:DSCA_58830

4. Probable Enoyl-Coa Hydratase/Isomerase (rxn34630_c), EC 4.2.1.-, 4.2.1.17, 4.2.1.55
   H2O + Crotonyl-CoA ⇌ (S)-3-Hydroxybutyryl-CoA  (cytosol)
   Genes: lua:D4A81_11725 or pir:VN12_13235

5. Long-Chain-3-Hydroxyacyl-Coa Dehydrogenase (rxn27455_c), EC 1.1.1.211, 1.1.1.35
   (S)-3-Hydroxybutyryl-CoA + NAD ⇌ Acetoacetyl-CoA + NADH + H+  (cytosol)
   Genes: mol:YLM1_0538

6. Acetyl-Coa C-Acyltransferase, Putative / 3-Ketoacyl-Coa Thiolase, Putative (rxn31210_c), EC 2.3.1.9
   2 Acetyl-CoA ⇌ CoA + Acetoacetyl-CoA  (cytosol)
   Genes: lua:D4A81_11730

7. Lauroyl-CoA:(acceptor) 2,3-oxidoreductase (rxn31441_c), EC 1.3.3.6, 1.3.99.-, 1.3.99.13
   (2E)-Dodecenoyl-CoA + FADH2 → Lauroyl-CoA + FAD  (cytosol)
   Genes: dalk:DSCA_58830

8. Octanoyl-CoA:oxygen 2-oxidoreductase (rxn31439_c), EC 1.3.3.6, 1.3.99.-, 1.3.99.13
   (2E)-Octenoyl-CoA + FADH2 → Octanoyl-CoA + FAD  (cytosol)
   Genes: dalk:DSCA_58830

9. Decanoyl-CoA:(acceptor) 2,3-oxidoreductase (rxn31451_c), EC 1.3.3.6, 1.3.99.-, 1.3.99.13
   (2E)-Decenoyl-CoA + FADH2 → Decanoyl-CoA + FAD  (cytosol)
   Genes: dalk:DSCA_58830

Genes: lua:D4A81_01870, lua:D4A81_05130, mol:YLM1_0538, hpk:Hprae_1189, sbu:SpiBuddy_2716, lua:D4A81_10750, cazo:G3A45_00360, lua:D4A81_11715, ctc:CTC_01387, fnu:FN1424, dalk:DSCA_58830, lua:D4A81_11725, pir:VN12_13235, lua:D4A81_11730